CoA synthesis in [Ruminococcus] torques ATCC 27756
Subsystem of Ruminococcus torques ATCC 27756 (Venkateshwaran-32/microbiome_butyrate_production_research-), a genome-scale metabolic model of [Ruminococcus] torques ATCC 27756. It holds 10 reactions and 8 genes.

reaction | equation | compartment | EC | gene rule | PMID
ACPS1: acyl-carrier protein synthase | apoprotein + CoA => acyl carrier protein + H+ + adenosine 3,5-bismonophosphate(4-) | cytoplasm | 2.7.8.7 | - | -
MOHMT: 3-methyl-2-oxobutanoate hydroxymethyltransferase | 3-methyl-2-oxobutanoate + H2O + 5,10-Methylenetetrahydrofolate => 2-Dehydropantoate + 5,6,7,8-Tetrahydrofolate | cytoplasm | 2.1.2.11 | 411460.6.peg.1743 | -
DPRr: 2 dehydropantoate 2 reductase | 2-Dehydropantoate + H+ + NADPH <=> NADP+ + (R)-Pantoate | cytoplasm | 1.1.1.169 | 411460.6.peg.240 | -
PANTS: pantothenate synthase | beta-alanine + ATP + (R)-Pantoate => AMP + H+ + (R)-Pantothenate + Diphosphate | cytoplasm | 6.3.2.1 | 411460.6.peg.1744 | -
PNTK: Pantothenate Kinase | ATP + (R)-Pantothenate => D-4-Phosphopantothenate + ADP + H+ | cytoplasm | 2.7.1.33 | 411460.6.peg.1889 or 411460.6.peg.2450 | -
PPNCL3: Phosphopantothenate-Cysteine Ligase | D-4-Phosphopantothenate + ATP + L-cysteine => N-((R)-4-Phosphopantothenoyl)-L-cysteine + AMP + H+ + Diphosphate | cytoplasm | 6.3.2.-, 6.3.2.5 | 411460.6.peg.2447 | -
PPCDC: Phosphopantothenoylcysteine Decarboxylase | N-((R)-4-Phosphopantothenoyl)-L-cysteine + H+ => CO2 + Pantetheine 4-phosphate | cytoplasm | 4.1.1.36 | 411460.6.peg.2447 | -
PTPAT: Phosphopantetheine Adenylyltransferase (Ec 2.7.7.3) | ATP + H+ + Pantetheine 4-phosphate => Dephospho-CoA + Diphosphate | cytoplasm | - | 411460.6.peg.151 | -
DPCOAK: Dephospho Coenzyme A Kinase | ATP + Dephospho-CoA => ADP + CoA + H+ | cytoplasm | 2.7.1.24 | 411460.6.peg.1324 | -
r0671: (R)-4-Phosphopantothenate:L-Cysteine Ligase Ec:6.3.2.5 | D-4-Phosphopantothenate + CTP + L-cysteine => N-((R)-4-Phosphopantothenoyl)-L-cysteine + CMP + H+ + Diphosphate | cytoplasm | 6.3.2.5 | 411460.6.peg.2447 | -